Phospholipid Biosynthesis CL(14:0/16:0/19:0cycw7/14:0) (PW621825)

Organism: Prevotella brevis ATCC 19188
Category: Metabolic
Propagated by homology from PW001038

Description
Phospholipids are membrane components in E. coli. The major phospholipids of E. coli are phosphatidylethanolamine, phosphatidylglycerol, and cardiolipin. All phospholipids contain sn-glycerol-3-phosphate esterified with fatty acids at the sn-1 and sn-2 positions. The reaction starts from a glycerone phosphate (dihydroxyacetone phosphate) produced in glycolysis. The glycerone phosphate is transformed into an sn-glycerol 3-phosphate (glycerol 3 phosphate) by NADPH-driven glycerol-3-phosphate dehydrogenase. sn-Glycerol 3-phosphate is transformed to a 1-acyl-sn-glycerol 3-phosphate (lysophosphatidic acid). This can be achieved by an sn-glycerol-3-phosphate acyltransferase that interacts either with a long-chain acyl-CoA or with an acyl-[acp]. The 1-acyl-sn-glycerol 3-phosphate is transformed into a 1,2-diacyl-sn-glycerol 3-phosphate (phosphatidic acid) through a 1-acylglycerol-3-phosphate O-acyltransferase. This compound is then converted into a CPD-diacylglycerol through a CTP phosphatidate cytididyltransferase. CPD-diacylglycerol can be transformed either into an L-1-phosphatidylserine or an L-1-phosphatidylglycerol-phosphate through a phosphatidylserine synthase or a phosphatidylglycerophosphate synthase, respectively. The L-1-phosphatidylserine transforms into L-1-phosphatidylethanolamine through a phosphatidylserine decarboxylase. On the other hand, L-1-phosphatidylglycerol-phosphate gets transformed into an L-1-phosphatidyl-glycerol through a phosphatidylglycerophosphatase. These 2 products combine to produce a cardiolipin and an ethanolamine. The L-1 phosphatidyl-glycerol can also interact with cardiolipin synthase resulting in a glycerol and a cardiolipin.